AGORA2 Streptococcus pneumoniae NP070: Vitamin B12 metabolism
Organism: Streptococcus pneumoniae NP070
11 reactions and 1 gene.

1. adenosylcobyric acid synthase (glutamine-hydrolysing), EC 6.3.5.10
   Adenosyl cobyrinate diamide + 4 ATP + 4 L-glutamine + 4 Water => adenosyl-cobyric acid + 4 ADP + 4 L-glutamate + 4 proton + 4 hydrogenphosphate  (cytosol)
   Genes: 760884.3.1546.peg

2. Cobinamide adenyltransferase, EC 2.5.1.17
   ATP + Cobinamide + proton <=> Adenosyl cobinamide + triphosphate(5-)  (cytosol)

3. Adenosyl cobinamide kinase, EC 2.7.1.156
   Adenosyl cobinamide + ATP => Adenosyl cobinamide phosphate + ADP + proton  (cytosol)

4. Adenosyl cobinamide phosphate guanyltransferase, EC 2.7.1.156
   Adenosyl cobinamide phosphate + GTP + proton => Adenosine-GDP-cobinamide + Diphosphate  (cytosol)

5. Adenosylcobalamin 5-phosphate synthase, EC 3.1.3.73
   Adenosine-GDP-cobinamide + N1-(alpha-D-ribosyl)-5,6-dimethylbenzimidazole => Adenosylcobalamin + GMP + proton  (cytosol)

6. Oxygen Independent coproporphyrinogen-III oxidase, EC 1.3.99.22
   2 S-Adenosyl-L-methionine + Coproporphyrinogen III => 2 Carbon dioxide + 2 5-Deoxyadenosine + 2 L-methionine + Protoporphyrinogen IX  (cytosol)

7. protoporphyrinogen oxidase (anaerobic), EC 1.3.3.4
   3 Fumarate + Protoporphyrinogen IX => Protoporphyrin + 3 Succinate  (cytosol)

8. alpha-ribazole 5-phosphate phosphatase, EC 3.1.3.-
   N1-(5-Phospho-alpha-D-ribosyl)-5,6-dimethylbenzimidazole + Water => hydrogenphosphate + N1-(alpha-D-ribosyl)-5,6-dimethylbenzimidazole  (cytosol)

9. uroporphyrinogen methyltransferase, EC 2.1.1.107
   2 S-Adenosyl-L-methionine + Uroporphyrinogen III => 2 S-Adenosyl-L-homocysteine + dihydrosirohydrochlorin + proton  (cytosol)

10. sirohydrochlorin dehydrogenase (NAD), EC 1.3.1.76, 2.1.1.107
   dihydrosirohydrochlorin + Nicotinamide adenine dinucleotide => proton + Nicotinamide adenine dinucleotide - reduced + sirohydrochlorin  (cytosol)

11. sirohydrochlorin ferrochelatase, EC 2.1.1.107, 1.3.1.76, 4.99.1.4
   Fe2+ + sirohydrochlorin => 3 proton + Siroheme  (cytosol)